SRR9220558.asm1 (Gibbons-Lab/2021_microbiome_course_data): Cysteine Metabolism
Organism: an organism or community that the file does not name
20 reactions and 38 genes.
The model file names no subsystems; reactions are grouped by the subsystem or pathway that their identifiers have in BiGG, VMH, KEGG or MetaCyc, so a group may be only a fragment of its pathway.

1. 3-sulfino-alanine transaminase (irreversible), EC 2.6.1.1
   3-Sulfino-L-alanine + 2-Oxoglutarate + H+ ⇌ 3-Sulfinopyruvate + L-Glutamate  (cytosol)
   Genes: k141_101_48 or k141_24_20 or k141_272_130

2. Alanyl aminopeptidase (cys-gly), EC 3.4.11.1, 3.4.11.2, 3.4.11.23, 3.4.13.-, 3.4.13.18
   Cys Gly + H2O → L-Cysteine + Glycine  (cytosol)
   Genes: k141_179_14 or k141_189_104 or k141_272_134 or k141_282_54 or k141_3_75 or k141_3_82 or (k141_179_14 and k141_240_35)

3. Cysteine Desulfhydrase, EC 4.4.1.1, 4.4.1.28, 4.4.1.8
   L-Cysteine + H2O → Hydrogen sulfide + Ammonium + Pyruvate  (cytosol)
   Genes: k141_146_43 or k141_150_3 or k141_212_108 or k141_269_11 or k141_269_304

4. Cysteine synthase, EC 2.5.1.47, 2.5.1.65
   O-Acetyl-L-serine + Hydrogen sulfide → Acetate + L-Cysteine + H+  (cytosol)
   Genes: k141_189_79 or k141_189_85

5. Cysteine desulfurase
   L-Cysteine ⇌ L-Alanine + Sulfur  (cytosol)
   Genes: k141_3_82

6. Cysteine transaminase, EC 2.6.1.1, 2.6.1.3
   2-Oxoglutarate + L-Cysteine → L-Glutamate + Mercaptopyruvate  (cytosol)
   Genes: k141_101_48 or k141_189_185 or k141_24_20 or k141_258_20 or k141_272_130

7. 3-mercaptopyruvate sulfurtransferase, EC 2.8.1.2
   Hydrogen cyanide + Mercaptopyruvate → H+ + Pyruvate + Thiocyanate  (cytosol)
   Genes: k141_269_146 or k141_3_73

8. Cysteine synthase, EC 2.5.1.47, 2.5.1.65
   O-Acetyl-L-serine + Hydrogen sulfide → Acetate + L-Cysteine + H+  (cytosol)
   Genes: k141_189_85

9. ASPA2
   3-Sulfino-L-alanine + 2-Oxoglutarate + H+ → 3-Sulfinopyruvate + L-Glutamate  (cytosol)
   Genes: k141_258_20

10. D-cysteine desulfhydrase, EC 4.4.1.15
   D-Cysteine + H2O → Hydrogen sulfide + Ammonium + Pyruvate  (cytosol)
   Genes: k141_269_304

11. Sulfate adenyltransferase, EC 2.7.7.4
   ATP + GTP + H2O + Sulfate → Adenosine 5'-phosphosulfate + GDP + Phosphate + Diphosphate  (cytosol)
   Genes: k141_145_247 and k141_145_248

12. Adenylyl-sulfate kinase, EC 2.7.1.25
   Adenosine 5'-phosphosulfate + ATP → ADP + H+ + 3'-Phosphoadenylyl sulfate  (cytosol)
   Genes: k141_145_248 or k141_145_249 or (k141_145_247 and k141_145_248)

13. Phosphoadenylyl-sulfate reductase (thioredoxin), EC 1.8.4.8
   3'-Phosphoadenylyl sulfate + Reduced thioredoxin → 2 H+ + Adenosine 3',5'-bisphosphate + Sulfite + Oxidized thioredoxin  (cytosol)
   Genes: k141_145_236 or k141_223_65 or k141_231_14 or k141_258_22 or k141_51_6 or (k141_145_236 and k141_223_65) or (k141_145_236 and k141_51_6)

14. 3',5'-bisphosphate nucleotidase, EC 3.1.3.7, 3.1.3.97
   H2O + Adenosine 3',5'-bisphosphate → AMP + Phosphate  (cytosol)
   Genes: k141_145_255 or k141_179_54

15. Sulfite reductase (NADPH2), EC 1.8.1.2
   5 H+ + 3 NADPH + Sulfite → 3 H2O + Hydrogen sulfide + 3 NADP+  (cytosol)
   Genes: k141_145_234 or k141_145_235 or (k141_145_234 and k141_145_235)

16. Phosphoadenylyl-sulfate reductase (glutaredoxin), EC 1.8.4.8
   Glutaredoxin (reduced) + 3'-Phosphoadenylyl sulfate → Glutaredoxin (oxidized) + 2 H+ + Adenosine 3',5'-bisphosphate + Sulfite  (cytosol)
   Genes: k141_121_44 or k141_145_236 or k141_269_44 or k141_272_50 or (k141_121_44 and k141_145_236) or (k141_145_236 and k141_216_22) or (k141_145_236 and k141_269_44) or (k141_145_236 and k141_272_50)

17. Serine O-acetyltransferase, EC 2.3.1.30
   Acetyl-CoA + L-Serine ⇌ O-Acetyl-L-serine + CoA  (cytosol)
   Genes: k141_121_47

18. Cysteine synthase  Thiosulfate, EC 2.5.1.47, 2.5.1.49, 4.2.99.8
   O-Acetyl-L-serine + Reduced thioredoxin + Thiosulfate → Acetate + L-Cysteine + H+ + Sulfite + Oxidized thioredoxin  (cytosol)
   Genes: k141_189_79 or k141_189_85

19. O-acetyl-L-serine sulfhydrylase, EC 2.5.1.47
   O-Acetyl-L-serine + Thiosulfate → Acetate + S-Sulfo-L-cysteine  (cytosol)
   Genes: k141_189_79 or k141_189_85 or k141_212_108

20. S-sulfo-L-cysteine sulfite lyase
   2 Reduced glutathione + S-Sulfo-L-cysteine → L-Cysteine + Oxidized glutathione + H+ + Sulfite  (cytosol)

Genes: k141_101_48, k141_24_20, k141_272_130, k141_145_248, k141_145_249, k141_145_247, k141_189_79, k141_189_85, k141_179_14, k141_189_104, k141_272_134, k141_282_54, k141_3_75, k141_3_82, k141_240_35, k141_258_20, k141_145_255, k141_179_54, k141_269_304, k141_146_43, k141_150_3, k141_212_108, k141_269_11, k141_189_185, k141_269_146, k141_3_73, k141_145_236, k141_223_65, k141_231_14, k141_258_22, k141_51_6, k141_121_44, k141_269_44, k141_272_50, k141_216_22, k141_121_47, k141_145_234, k141_145_235